agita_genomic (mishakula-group/Dechloromonas_agitata_GSM): Porphyrin and chlorophyll metabolism
Organism: an organism or community that the file does not name
8 reactions and 3 genes.
The model file names no subsystems; reactions are grouped by the subsystem or pathway that their identifiers have in BiGG, VMH, KEGG or MetaCyc, so a group may be only a fragment of its pathway.

1. protoporphyrinogen-IX:oxygen oxidoreductase, EC 1.3.3.4
   3 O20 [agitata_c] + 2 ProtoporphyrinogenIX0 [agitata_c] + 0.01 agitata_rxn02304_agitata_c0_agitata_c upper bound [fraction_reaction] -> 6 H2O0 [agitata_c] + 2 Protoporphyrin0 [agitata_c]

2. R05225, EC 6.3.5.10
   Adenosyl cobyrinate diamide0 [agitata_c] + 4 ATP0 [agitata_c] + 4 L-Glutamine0 [agitata_c] + 4 H2O0 [agitata_c] + 0.01 agitata_rxn03540_agitata_c0_agitata_c upper bound [fraction_reaction] -> Adenosylcobyric acid0 [agitata_c] + 4 ADP0 [agitata_c] + 4 L-Glutamate0 [agitata_c] + 4 H+0 [agitata_c] + 4 Phosphate0 [agitata_c]
   Genes: agitata_NZ_KI912532_1_704690_703257

3. chlorophyll chlorophyllidohydrolase, EC 3.1.1.14
   Chlorophyll a0 [agitata_c] + H2O0 [agitata_c] + 0.01 agitata_rxn03895_agitata_c0_agitata_c upper bound [fraction_reaction] <-> Chlorophyllide0 [agitata_c] + 2 H+0 [agitata_c] + Phytol0 [agitata_c] + 0.01 agitata_rxn03895_agitata_c0_agitata_c lower bound [fraction_reaction]
   Genes: agitata_NZ_KI912532_1_667657_666794

4. protoheme ferro-lyase (protoporphyrin-forming)
   Fe2+0 [agitata_c] + Protoporphyrin0 [agitata_c] + 0.01 agitata_rxn00224_agitata_c0_agitata_c upper bound [fraction_reaction] <-> 2 H+0 [agitata_c] + Heme0 [agitata_c] + 0.01 agitata_rxn00224_agitata_c0_agitata_c lower bound [fraction_reaction]

5. chlorophyll chlorophyllidohydrolase, EC 3.1.1.14
   Chlorophyll b0 [agitata_c] + H2O0 [agitata_c] + 0.01 agitata_rxn15938_agitata_c0_agitata_c upper bound [fraction_reaction] <-> Chlorophyllide b0 [agitata_c] + Phytol0 [agitata_c] + 0.01 agitata_rxn15938_agitata_c0_agitata_c lower bound [fraction_reaction]
   Genes: agitata_NZ_KI912532_1_667657_666794

6. ATP:cob(I)yrinic acid-a,c-diamide Cobeta-adenosyltransferase, EC 2.5.1.17
   ATP0 [agitata_c] + Cob(I)yrinate diamide0 [agitata_c] + 0.01 agitata_rxn03535_agitata_c0_agitata_c upper bound [fraction_reaction] <-> Adenosyl cobyrinate diamide0 [agitata_c] + Triphosphate0 [agitata_c] + 0.01 agitata_rxn03535_agitata_c0_agitata_c lower bound [fraction_reaction]
   Genes: agitata_NZ_KI912532_1_1088362_1087787

7. ATP:cobinamide Cobeta-adenosyltransferase, EC 2.5.1.17
   ATP0 [agitata_c] + Cobinamide0 [agitata_c] + 0.01 agitata_rxn05029_agitata_c0_agitata_c upper bound [fraction_reaction] <-> Adenosyl cobinamide0 [agitata_c] + Triphosphate0 [agitata_c] + 0.01 agitata_rxn05029_agitata_c0_agitata_c lower bound [fraction_reaction]
   Genes: agitata_NZ_KI912532_1_1088362_1087787

8. ATP:cob(I)alamin Co-beta-adenosyltransferase, EC 2.5.1.17
   ATP0 [agitata_c] + Cbl0 [agitata_c] + 0.01 agitata_rxn08194_agitata_c0_agitata_c upper bound [fraction_reaction] <-> Calomide0 [agitata_c] + Triphosphate0 [agitata_c] + 0.01 agitata_rxn08194_agitata_c0_agitata_c lower bound [fraction_reaction]
   Genes: agitata_NZ_KI912532_1_1088362_1087787